De Novo Triacylglycerol Biosynthesis TG(10:0/22:0/16:0) (SMP0026721, PW027596)

Organism: Homo sapiens
Category: Metabolic

Summary:
A triglyceride (TG, triacylglycerol, TAG, or triacylglyceride) is an ester derived from glycerol and three fatty acids. Triglycerides are the main constituents of body fat in humans and other animals, as well as vegetable fat. They are also present in the blood to enable the bidirectional transference of adipose fat and blood glucose from the liver, and are a major component of human skin oils. (Wikipedia) De novo biosynthesis of triglycerides is also known as the phosphatidic acid pathway, and it is mainly associated with the liver and adipose tissue. All membrane-localized enzymes are coloured dark green in the image. First, dihydroxyacetone phosphate (or glycerone phosphate) from glycolysis is used by the cytosolic enzyme glycerol-3-phosphate dehydrogenase [NAD(+)] to synthesize sn-glycerol 3-phosphate. Second, the mitochondrial outer membrane enzyme glycerol-3-phosphate acyltransferase esterifies an acyl-group to the sn-1 position of sn-glycerol 3-phosphate to form 1-acyl-sn-glycerol 3-phosphate (lysophosphatidic acid or LPA). The next three steps are localized to the endoplasmic reticulum membrane. The enzyme 1-acyl-sn-glycerol-3-phosphate acyltransferase converts LPA into phosphatidic acid (1,2-diacyl-sn-glycerol 3-phosphate) by esterifying an acyl-group to the sn-2 position of the glycerol backbone. Next, magnesium-dependent phosphatidate phosphatase catalyzes the conversion of phosphatidic acid into diacylglycerol. Last, the enzyme diacylglycerol O-acyltransferase synthesizes triacylglycerol from diacylglycerol and a fatty acyl-CoA.

Proteins:
Glycerol-3-phosphate acyltransferase 1, mitochondrial (GPAM, Q9HCL2); Glycerol-3-phosphate dehydrogenase [NAD(+)], cytoplasmic (GPD1, P21695); 1-acyl-sn-glycerol-3-phosphate acyltransferase alpha (AGPAT1, Q99943); Diacylglycerol O-acyltransferase 1 (DGAT1, O75907); Phosphatidate phosphatase LPIN1 (LPIN1, Q14693)

Metabolites:
Coenzyme A; DG(10:0/22:0/0:0); Decanoyl-CoA; Dihydroxyacetone phosphate; Docosanoyl-CoA; Glycerol 3-phosphate; Hydrogen Ion; LPA(10:0/0:0); NAD; NADH; PA(10:0/22:0); Palmityl-CoA; Phosphate; TG(10:0/22:0/16:0); Water

Steps:
1. NADH + Dihydroxyacetone phosphate + Hydrogen Ion => NAD + Glycerol 3-phosphate; catalyst: Glycerol-3-phosphate dehydrogenase [NAD(+)], cytoplasmic (GPD1)
2. Decanoyl-CoA + Glycerol 3-phosphate => Coenzyme A + LPA(10:0/0:0); catalyst: Glycerol-3-phosphate acyltransferase 1, mitochondrial (GPAM)
3. LPA(10:0/0:0) + Docosanoyl-CoA => Coenzyme A + PA(10:0/22:0); catalyst: 1-acyl-sn-glycerol-3-phosphate acyltransferase alpha (AGPAT1)
4. Water + PA(10:0/22:0) => DG(10:0/22:0/0:0) + Phosphate; catalyst: Phosphatidate phosphatase LPIN1 (LPIN1)
5. Palmityl-CoA + DG(10:0/22:0/0:0) => Coenzyme A + TG(10:0/22:0/16:0); catalyst: Diacylglycerol O-acyltransferase 1 (DGAT1)

Linked pathways:
Glycolysis via Dihydroxyacetone phosphate

References:
PMID 18238778, PMID 21873652, PMID 16214399, PMID 8944226, PMID 24549054, PMID 7772607, PMID 14702039, PMID 17974005